One subsystem of Gut microbiome atlas model msp_0268, a genome-scale metabolic model of Blautia sp. N6H1-15 (metagenomic species pangenome msp_0268): 9 reactions.
The model file names no subsystems; reactions are grouped by the subsystem or pathway that their identifiers have in BiGG, VMH, KEGG or MetaCyc, so a group may be only a fragment of its pathway.

reaction | equation | compartment | EC | gene rule | PMID
ATP:4-amino-5-hydroxymethyl-2-methylpyrimidine 5-phosphotransferase | ATP + Toxopyrimidine => ADP + 4-Amino-5-phosphomethyl-2-methylpyrimidine | cytosol | 2.7.1.49 | - | -
ATP:4-amino-2-methyl-5-phosphomethylpyrimidine phosphotransferase | ATP + 4-Amino-5-phosphomethyl-2-methylpyrimidine <=> ADP + 4-Amino-2-methyl-5-diphosphomethylpyrimidine | cytosol | 2.7.4.7 | - | -
2-Methyl-4-amino-5-hydroxymethylpyrimidine-diphosphate:4-methyl-5- | H+ + 4-Methyl-5--2-phosphoethyl-thiazole + 4-Amino-2-methyl-5-diphosphomethylpyrimidine <=> PPi + Thiamine phosphate | cytosol | 2.5.1.3 | - | -
thiamin phosphatase, extracellular | H2O + Thiamine phosphate => Phosphate + H+ + Thiamin | cytosol | 3.1.3.-, 3.1.3.2 | - | -
ATP:thiamin pyrophosphotransferase | ATP + Thiamin => AMP + TPP | cytosol | 2.7.6.2 | - | -
Thiamin diphosphate phosphohydrolase | H2O + TPP => Phosphate + H+ + Thiamine phosphate | cytosol | 3.6.1.15 | - | -
ATP:thiamin pyrophosphotransferase | ATP + TPP <=> ADP + Thiamin triphosphate | cytosol | 2.7.4.15, 2.7.6.2 | - | -
1-Deoxy-D-xylulose-5-phosphate pyruvate-lyase (carboxylating) | Pyruvate + H+ + Glyceraldehyde3-phosphate => CO2 + 1-deoxy-D-xylulose5-phosphate | cytosol | 2.2.1.7 | - | -
L-cysteine:[ThiI] sulfurtransferase | L-Cysteine + C15811 <=> L-Alanine + C15812 | cytosol | 2.8.1.7 | - | -

Subsystem: Thiamine metabolism